Pasteurella_0 (cgj-tang/MAMBO_MCMC_run): Valine, leucine and isoleucine degradation
Organism: an organism or community that the file does not name
4 reactions and 2 genes.
The model file names no subsystems; reactions are grouped by the subsystem or pathway that their identifiers have in BiGG, VMH, KEGG or MetaCyc, so a group may be only a fragment of its pathway.

1. L-Leucine:2-oxoglutarate aminotransferase, EC 2.6.1.42, 2.6.1.6, 2.6.1.67
   2-Oxoglutarate + L-Leucine <=> L-Glutamate + 4MOP  (cytosol_0)
   Genes: kb|g.2884.peg.1881

2. L-Isoleucine:2-oxoglutarate aminotransferase, EC 2.6.1.42
   2-Oxoglutarate + L-Isoleucine <=> L-Glutamate + 3MOP  (cytosol_0)
   Genes: kb|g.2884.peg.1881

3. L-Valine:2-oxoglutarate aminotransferase, EC 2.6.1.42, 2.6.1.6
   2-Oxoglutarate + L-Valine <=> L-Glutamate + 3-Methyl-2-oxobutanoate  (cytosol_0)
   Genes: kb|g.2884.peg.1881

4. Propanoyl-CoA:acetyl-CoA C-acyltransferase, EC 2.3.1.16, 2.3.1.9
   Acetyl-CoA + Propionyl-CoA <=> CoA + 2-Methylacetoacetyl-CoA  (cytosol_0)
   Genes: kb|g.2884.peg.244